Cardiolipin Biosynthesis CL(20:4(5Z,8Z,11Z,14Z)/22:6(4Z,7Z,10Z,13Z,16Z,19Z)/22:6(4Z,7Z,10Z,13Z,16Z,19Z)/22:5(4Z,7Z,10Z,13Z,16Z)) (SMP0029808, PW030685)

Organism: Homo sapiens
Category: Metabolic

Summary:
Cardiolipin (CL) is an important component of the inner mitochondrial membrane where it constitutes about 20% of the total lipid composition. It is essential for the optimal function of numerous enzymes that are involved in mitochondrial energy metabolism. (Wikipedia) Cardiolipin biosynthesis occurs mainly in the mitochondria, but there also exists an alternative synthesis route for CDP-diacylglycerol that takes place in the endoplasmic reticulum. This second route may supplement this pathway. All membrane-localized enzymes are coloured dark green in the image. First, dihydroxyacetone phosphate (or glycerone phosphate) from glycolysis is used by the cytosolic enzyme glycerol-3-phosphate dehydrogenase [NAD(+)] to synthesize sn-glycerol 3-phosphate. Second, the mitochondrial outer membrane enzyme glycerol-3-phosphate acyltransferase esterifies an acyl-group to the sn-1 position of sn-glycerol 3-phosphate to form 1-acyl-sn-glycerol 3-phosphate (lysophosphatidic acid or LPA). Third, the enzyme 1-acyl-sn-glycerol-3-phosphate acyltransferase converts LPA into phosphatidic acid (PA or 1,2-diacyl-sn-glycerol 3-phosphate) by esterifying an acyl-group to the sn-2 position of the glycerol backbone. PA is then transferred to the inner mitochondrial membrane to continue cardiolipin synthesis. Fourth, magnesium-dependent phosphatidate cytidylyltransferase catalyzes the conversion of PA into CDP-diacylglycerol. Fifth, CDP-diacylglycerol--glycerol-3-phosphate 3-phosphatidyltransferase synthesizes phosphatidylglycerophosphate (PGP). Sixth, phosphatidylglycerophosphatase and protein-tyrosine phosphatase dephosphorylates PGP to form phosphatidylglycerol (PG). Last, cardiolipin synthase catalyzes the synthesis of cardiolipin by transferring a phosphatidyl group from a second CDP-diacylglycerol to PG. It requires a divalent metal cation cofactor.

Reactions and transport:
1. NADH + Dihydroxyacetone phosphate + Hydrogen Ion => NAD + Glycerol 3-phosphate; catalysed by Glycerol-3-phosphate dehydrogenase [NAD(+)], cytoplasmic (GPD1)
2. Arachidonyl-CoA + Glycerol 3-phosphate => Coenzyme A + LPA(20:4(5Z,8Z,11Z,14Z)/0:0); catalysed by Glycerol-3-phosphate acyltransferase 1, mitochondrial (GPAM)
3. Docosahexaenoyl-CoA + LPA(20:4(5Z,8Z,11Z,14Z)/0:0) => Coenzyme A + PA(20:4(5Z,8Z,11Z,14Z)/22:6(4Z,7Z,10Z,13Z,16Z,19Z)); catalysed by 1-acyl-sn-glycerol-3-phosphate acyltransferase epsilon (AGPAT5)
4. Cytidine triphosphate + PA(20:4(5Z,8Z,11Z,14Z)/22:6(4Z,7Z,10Z,13Z,16Z,19Z)) => CDP-DG(20:4(5Z,8Z,11Z,14Z)/22:6(4Z,7Z,10Z,13Z,16Z,19Z)) + Pyrophosphate; catalysed by Phosphatidate cytidylyltransferase 2 (CDS2); EC 2.7.7.41
5. CDP-DG(20:4(5Z,8Z,11Z,14Z)/22:6(4Z,7Z,10Z,13Z,16Z,19Z)) + Glycerol 3-phosphate => PGP(20:4(5Z,8Z,11Z,14Z)/22:6(4Z,7Z,10Z,13Z,16Z,19Z)) + Cytidine monophosphate; catalysed by CDP-diacylglycerol--glycerol-3-phosphate 3-phosphatidyltransferase, mitochondrial (PGS1); EC 2.7.8.5
6. PGP(20:4(5Z,8Z,11Z,14Z)/22:6(4Z,7Z,10Z,13Z,16Z,19Z)) + Water => PG(20:4(5Z,8Z,11Z,14Z)/22:6(4Z,7Z,10Z,13Z,16Z,19Z)) + Phosphate; catalysed by Phosphatidylglycerophosphatase and protein-tyrosine phosphatase 1 (PTPMT1)
7. PG(20:4(5Z,8Z,11Z,14Z)/22:6(4Z,7Z,10Z,13Z,16Z,19Z)) + CDP-DG(22:6(4Z,7Z,10Z,13Z,16Z,19Z)/22:5(4Z,7Z,10Z,13Z,16Z)) => Cytidine monophosphate + CL(20:4(5Z,8Z,11Z,14Z)/22:6(4Z,7Z,10Z,13Z,16Z,19Z)/22:6(4Z,7Z,10Z,13Z,16Z,19Z)/22:5(4Z,7Z,10Z,13Z,16Z)); catalysed by Cardiolipin synthase (CRLS1)

Linked pathways:
Glycolysis via Dihydroxyacetone phosphate

Proteins:
Phosphatidate cytidylyltransferase 2 (CDS2, O95674); Cardiolipin synthase (CRLS1, Q9UJA2); CDP-diacylglycerol--glycerol-3-phosphate 3-phosphatidyltransferase, mitochondrial (PGS1, Q32NB8); Glycerol-3-phosphate acyltransferase 1, mitochondrial (GPAM, Q9HCL2); Glycerol-3-phosphate dehydrogenase [NAD(+)], cytoplasmic (GPD1, P21695); Phosphatidylglycerophosphatase and protein-tyrosine phosphatase 1 (PTPMT1, Q8WUK0); 1-acyl-sn-glycerol-3-phosphate acyltransferase epsilon (AGPAT5, Q9NUQ2)

Metabolites:
Arachidonyl-CoA; CDP-DG(20:4(5Z,8Z,11Z,14Z)/22:6(4Z,7Z,10Z,13Z,16Z,19Z)); CDP-DG(22:6(4Z,7Z,10Z,13Z,16Z,19Z)/22:5(4Z,7Z,10Z,13Z,16Z)); CL(20:4(5Z,8Z,11Z,14Z)/22:6(4Z,7Z,10Z,13Z,16Z,19Z)/22:6(4Z,7Z,10Z,13Z,16Z,19Z)/22:5(4Z,7Z,10Z,13Z,16Z)); Coenzyme A; Cytidine monophosphate; Cytidine triphosphate; Dihydroxyacetone phosphate; Docosahexaenoyl-CoA; Glycerol 3-phosphate; Hydrogen Ion; LPA(20:4(5Z,8Z,11Z,14Z)/0:0); NAD; NADH; PA(20:4(5Z,8Z,11Z,14Z)/22:6(4Z,7Z,10Z,13Z,16Z,19Z)); PG(20:4(5Z,8Z,11Z,14Z)/22:6(4Z,7Z,10Z,13Z,16Z,19Z)); PGP(20:4(5Z,8Z,11Z,14Z)/22:6(4Z,7Z,10Z,13Z,16Z,19Z)); Phosphate; Pyrophosphate; Water

References:
PMID 16678169, PMID 21173190, PMID 22409430, PMID 18238778, PMID 16460752, PMID 24549054, PMID 7772607, PMID 14702039, PMID 17974005